Glycine, serine, alanine, and threonine metabolism in an organism or community that the file does not name
Subsystem of NT5005 (franciscozorrilla/melanie_screen_GEMs), a genome-scale metabolic model of an organism or community that the file does not name. It holds 3 reactions and 2 genes.
The model file names no subsystems; reactions are grouped by the subsystem or pathway that their identifiers have in BiGG, VMH, KEGG or MetaCyc, so a group may be only a fragment of its pathway.

1. HSDx, EC 1.1.1.3
   L-Homoserine + Nicotinamide adenine dinucleotide ⇌ L-Aspartate 4-semialdehyde + H+ + Nicotinamide adenine dinucleotide - reduced  (cytosol)
   Genes: NZ_CP022413_2_2177

2. L-allo-Threonine Aldolase (THRA2i), EC 4.1.2.5
   L-Allo-threonine → Acetaldehyde + Glycine  (cytosol)

3. Threonine aldolase (THRAi), EC 4.1.2.5
   L-Threonine → Acetaldehyde + Glycine  (cytosol)
   Genes: NZ_CP022413_2_160